Organism: Homo sapiens

## Associated metabolites
PC(20:3(5Z,8Z,11Z)/20:5(7Z,9Z,11E,13E,17Z)-3OH(5,6,15)); PC(20:3(5Z,8Z,11Z)/22:5(4Z,7Z,10Z,13Z,19Z)-O(16,17)); PC(20:3(5Z,8Z,11Z)/22:6(4Z,7Z,10Z,12E,16Z,19Z)-OH(14)); PC(20:3(5Z,8Z,11Z)/22:6(4Z,7Z,10Z,13E,15E,19Z)-OH(17)); PC(20:3(5Z,8Z,11Z)/22:6(4Z,7Z,11E,13Z,15E,19Z)-2OH(10S,17)); PC(20:3(5Z,8Z,11Z)/22:6(4Z,8Z,10Z,13Z,16Z,19Z)-OH(7)); PC(20:3(5Z,8Z,11Z)/22:6(5Z,7Z,10Z,13Z,16Z,19Z)-OH(4)); PC(20:3(5Z,8Z,11Z)/22:6(5Z,8E,10Z,13Z,15E,19Z)-2OH(7S, 17S)); PC(20:3(5Z,8Z,11Z)/5-iso PGF2VI); PC(20:3(5Z,8Z,11Z)/6 keto-PGF1alpha); PC(20:3(5Z,8Z,11Z)/LTE4); PC(20:3(5Z,8Z,11Z)/PGD1); PC(20:3(5Z,8Z,11Z)/PGD2); PC(20:3(5Z,8Z,11Z)/PGE1); PC(20:3(5Z,8Z,11Z)/PGE2); PC(20:3(5Z,8Z,11Z)/PGF1alpha); PC(20:3(5Z,8Z,11Z)/PGF2alpha); PC(20:3(5Z,8Z,11Z)/PGJ2); PC(20:3(5Z,8Z,11Z)/TXB2); PC(20:3(5Z,8Z,14Z)-O(11S,12R)/14:0); PC(20:3(5Z,8Z,14Z)-O(11S,12R)/14:1(9Z)); PC(20:3(5Z,8Z,14Z)-O(11S,12R)/15:0); PC(20:3(5Z,8Z,14Z)-O(11S,12R)/16:0); PC(20:3(5Z,8Z,14Z)-O(11S,12R)/16:1(9Z)); PC(20:3(5Z,8Z,14Z)-O(11S,12R)/17:0); PC(20:3(5Z,8Z,14Z)-O(11S,12R)/18:0); PC(20:3(5Z,8Z,14Z)-O(11S,12R)/18:1(11Z)); PC(20:3(5Z,8Z,14Z)-O(11S,12R)/18:1(9Z)); PC(20:3(5Z,8Z,14Z)-O(11S,12R)/18:2(9Z,12Z)); PC(20:3(5Z,8Z,14Z)-O(11S,12R)/18:3(6Z,9Z,12Z)); PC(20:3(5Z,8Z,14Z)-O(11S,12R)/18:3(9Z,12Z,15Z)); PC(20:3(5Z,8Z,14Z)-O(11S,12R)/18:4(6Z,9Z,12Z,15Z)); PC(20:3(5Z,8Z,14Z)-O(11S,12R)/20:0); PC(20:3(5Z,8Z,14Z)-O(11S,12R)/20:1(11Z)); PC(20:3(5Z,8Z,14Z)-O(11S,12R)/20:2(11Z,14Z)); PC(20:3(5Z,8Z,14Z)-O(11S,12R)/20:3(5Z,8Z,11Z)); PC(20:3(5Z,8Z,14Z)-O(11S,12R)/20:3(8Z,11Z,14Z)); PC(20:3(5Z,8Z,14Z)-O(11S,12R)/20:4(5Z,8Z,11Z,14Z)); PC(20:3(5Z,8Z,14Z)-O(11S,12R)/20:4(8Z,11Z,14Z,17Z)); PC(20:3(5Z,8Z,14Z)-O(11S,12R)/20:5(5Z,8Z,11Z,14Z,17Z)); PC(20:3(5Z,8Z,14Z)-O(11S,12R)/22:0); PC(20:3(5Z,8Z,14Z)-O(11S,12R)/22:1(13Z)); PC(20:3(5Z,8Z,14Z)-O(11S,12R)/22:2(13Z,16Z)); PC(20:3(5Z,8Z,14Z)-O(11S,12R)/22:3(10Z,13Z,16Z)); PC(20:3(5Z,8Z,14Z)-O(11S,12R)/22:4(7Z,10Z,13Z,16Z)); PC(20:3(5Z,8Z,14Z)-O(11S,12R)/22:5(4Z,7Z,10Z,13Z,16Z)); PC(20:3(5Z,8Z,14Z)-O(11S,12R)/22:5(7Z,10Z,13Z,16Z,19Z)); PC(20:3(5Z,8Z,14Z)-O(11S,12R)/22:6(4Z,7Z,10Z,13Z,16Z,19Z)); PC(20:3(5Z,8Z,14Z)-O(11S,12R)/24:0); PC(20:3(5Z,8Z,14Z)-O(11S,12R)/24:1(15Z)); PC(20:3(5Z,8Z,14Z)-O(11S,12R)/2:0); PC(20:3(5Z,8Z,14Z)-O(11S,12R)/DiMe(11,3)); PC(20:3(5Z,8Z,14Z)-O(11S,12R)/DiMe(11,5)); PC(20:3(5Z,8Z,14Z)-O(11S,12R)/DiMe(13,5)); PC(20:3(5Z,8Z,14Z)-O(11S,12R)/DiMe(9,3)); PC(20:3(5Z,8Z,14Z)-O(11S,12R)/DiMe(9,5)); PC(20:3(5Z,8Z,14Z)-O(11S,12R)/P-16:0); PC(20:3(5Z,8Z,14Z)-O(11S,12R)/P-18:0); PC(20:3(5Z,8Z,14Z)-O(11S,12R)/P-18:1(11Z)); PC(20:3(5Z,8Z,14Z)-O(11S,12R)/P-18:1(9Z)); PC(20:3(6,8,11)-OH(5)/14:0); PC(20:3(6,8,11)-OH(5)/14:1(9Z)); PC(20:3(6,8,11)-OH(5)/15:0); PC(20:3(6,8,11)-OH(5)/16:0); PC(20:3(6,8,11)-OH(5)/16:1(9Z)); PC(20:3(6,8,11)-OH(5)/17:0); PC(20:3(6,8,11)-OH(5)/18:0); PC(20:3(6,8,11)-OH(5)/18:1(11Z)); PC(20:3(6,8,11)-OH(5)/18:1(9Z)); PC(20:3(6,8,11)-OH(5)/18:2(9Z,12Z)); PC(20:3(6,8,11)-OH(5)/18:3(6Z,9Z,12Z)); PC(20:3(6,8,11)-OH(5)/18:3(9Z,12Z,15Z)); PC(20:3(6,8,11)-OH(5)/18:4(6Z,9Z,12Z,15Z)); PC(20:3(6,8,11)-OH(5)/20:0); PC(20:3(6,8,11)-OH(5)/20:1(11Z)); PC(20:3(6,8,11)-OH(5)/20:2(11Z,14Z)); PC(20:3(6,8,11)-OH(5)/20:3(5Z,8Z,11Z)); PC(20:3(6,8,11)-OH(5)/20:3(8Z,11Z,14Z)); PC(20:3(6,8,11)-OH(5)/20:4(5Z,8Z,11Z,14Z)); PC(20:3(6,8,11)-OH(5)/20:4(8Z,11Z,14Z,17Z)); PC(20:3(6,8,11)-OH(5)/20:5(5Z,8Z,11Z,14Z,17Z)); PC(20:3(6,8,11)-OH(5)/22:0); PC(20:3(6,8,11)-OH(5)/22:1(13Z)); PC(20:3(6,8,11)-OH(5)/22:2(13Z,16Z)); PC(20:3(6,8,11)-OH(5)/22:3(10Z,13Z,16Z)); PC(20:3(6,8,11)-OH(5)/22:4(7Z,10Z,13Z,16Z)); PC(20:3(6,8,11)-OH(5)/22:5(4Z,7Z,10Z,13Z,16Z)); PC(20:3(6,8,11)-OH(5)/22:5(7Z,10Z,13Z,16Z,19Z)); PC(20:3(6,8,11)-OH(5)/22:6(4Z,7Z,10Z,13Z,16Z,19Z)); PC(20:3(6,8,11)-OH(5)/24:0); PC(20:3(6,8,11)-OH(5)/24:1(15Z)); PC(20:3(6,8,11)-OH(5)/2:0); PC(20:3(6,8,11)-OH(5)/DiMe(11,3)); PC(20:3(6,8,11)-OH(5)/DiMe(11,5)); PC(20:3(6,8,11)-OH(5)/DiMe(13,5)); PC(20:3(6,8,11)-OH(5)/DiMe(9,3)); PC(20:3(6,8,11)-OH(5)/DiMe(9,5)); PC(20:3(6,8,11)-OH(5)/P-16:0); PC(20:3(6,8,11)-OH(5)/P-18:0); PC(20:3(6,8,11)-OH(5)/P-18:1(11Z)); PC(20:3(6,8,11)-OH(5)/P-18:1(9Z)); PC(20:3(8Z,11Z,14Z)-2OH(5,6)/14:0); PC(20:3(8Z,11Z,14Z)-2OH(5,6)/14:1(9Z)); PC(20:3(8Z,11Z,14Z)-2OH(5,6)/15:0); PC(20:3(8Z,11Z,14Z)-2OH(5,6)/16:0); PC(20:3(8Z,11Z,14Z)-2OH(5,6)/16:1(9Z)); PC(20:3(8Z,11Z,14Z)-2OH(5,6)/17:0); PC(20:3(8Z,11Z,14Z)-2OH(5,6)/18:0); PC(20:3(8Z,11Z,14Z)-2OH(5,6)/18:1(11Z)); PC(20:3(8Z,11Z,14Z)-2OH(5,6)/18:1(9Z)); PC(20:3(8Z,11Z,14Z)-2OH(5,6)/18:2(9Z,12Z)); PC(20:3(8Z,11Z,14Z)-2OH(5,6)/18:3(6Z,9Z,12Z)); PC(20:3(8Z,11Z,14Z)-2OH(5,6)/18:3(9Z,12Z,15Z)); PC(20:3(8Z,11Z,14Z)-2OH(5,6)/18:4(6Z,9Z,12Z,15Z)); PC(20:3(8Z,11Z,14Z)-2OH(5,6)/20:0); PC(20:3(8Z,11Z,14Z)-2OH(5,6)/20:1(11Z)); PC(20:3(8Z,11Z,14Z)-2OH(5,6)/20:2(11Z,14Z)); PC(20:3(8Z,11Z,14Z)-2OH(5,6)/20:3(5Z,8Z,11Z)); PC(20:3(8Z,11Z,14Z)-2OH(5,6)/20:3(8Z,11Z,14Z)); PC(20:3(8Z,11Z,14Z)-2OH(5,6)/20:4(5Z,8Z,11Z,14Z)); PC(20:3(8Z,11Z,14Z)-2OH(5,6)/20:4(8Z,11Z,14Z,17Z)); PC(20:3(8Z,11Z,14Z)-2OH(5,6)/20:5(5Z,8Z,11Z,14Z,17Z)); PC(20:3(8Z,11Z,14Z)-2OH(5,6)/22:0); PC(20:3(8Z,11Z,14Z)-2OH(5,6)/22:1(13Z)); PC(20:3(8Z,11Z,14Z)-2OH(5,6)/22:2(13Z,16Z)); PC(20:3(8Z,11Z,14Z)-2OH(5,6)/22:3(10Z,13Z,16Z)); PC(20:3(8Z,11Z,14Z)-2OH(5,6)/22:4(7Z,10Z,13Z,16Z)); PC(20:3(8Z,11Z,14Z)-2OH(5,6)/22:5(4Z,7Z,10Z,13Z,16Z)); PC(20:3(8Z,11Z,14Z)-2OH(5,6)/22:5(7Z,10Z,13Z,16Z,19Z)); PC(20:3(8Z,11Z,14Z)-2OH(5,6)/22:6(4Z,7Z,10Z,13Z,16Z,19Z)); PC(20:3(8Z,11Z,14Z)-2OH(5,6)/24:0); PC(20:3(8Z,11Z,14Z)-2OH(5,6)/24:1(15Z)); PC(20:3(8Z,11Z,14Z)-2OH(5,6)/2:0); PC(20:3(8Z,11Z,14Z)-2OH(5,6)/DiMe(11,3)); PC(20:3(8Z,11Z,14Z)-2OH(5,6)/DiMe(11,5)); PC(20:3(8Z,11Z,14Z)-2OH(5,6)/DiMe(13,5)); PC(20:3(8Z,11Z,14Z)-2OH(5,6)/DiMe(9,3)); PC(20:3(8Z,11Z,14Z)-2OH(5,6)/DiMe(9,5)); PC(20:3(8Z,11Z,14Z)-2OH(5,6)/P-16:0); PC(20:3(8Z,11Z,14Z)-2OH(5,6)/P-18:0); PC(20:3(8Z,11Z,14Z)-2OH(5,6)/P-18:1(11Z)); PC(20:3(8Z,11Z,14Z)-2OH(5,6)/P-18:1(9Z)); PC(20:3(8Z,11Z,14Z)-O(5,6)/14:0); PC(20:3(8Z,11Z,14Z)-O(5,6)/14:1(9Z)); PC(20:3(8Z,11Z,14Z)-O(5,6)/15:0); PC(20:3(8Z,11Z,14Z)-O(5,6)/16:0); PC(20:3(8Z,11Z,14Z)-O(5,6)/16:1(9Z)); PC(20:3(8Z,11Z,14Z)-O(5,6)/17:0); PC(20:3(8Z,11Z,14Z)-O(5,6)/18:0); PC(20:3(8Z,11Z,14Z)-O(5,6)/18:1(11Z)); PC(20:3(8Z,11Z,14Z)-O(5,6)/18:1(9Z)); PC(20:3(8Z,11Z,14Z)-O(5,6)/18:2(9Z,12Z)); PC(20:3(8Z,11Z,14Z)-O(5,6)/18:3(6Z,9Z,12Z)); PC(20:3(8Z,11Z,14Z)-O(5,6)/18:3(9Z,12Z,15Z)); PC(20:3(8Z,11Z,14Z)-O(5,6)/18:4(6Z,9Z,12Z,15Z)); PC(20:3(8Z,11Z,14Z)-O(5,6)/20:0); PC(20:3(8Z,11Z,14Z)-O(5,6)/20:1(11Z)); PC(20:3(8Z,11Z,14Z)-O(5,6)/20:2(11Z,14Z)); PC(20:3(8Z,11Z,14Z)-O(5,6)/20:3(5Z,8Z,11Z)); PC(20:3(8Z,11Z,14Z)-O(5,6)/20:3(8Z,11Z,14Z)); PC(20:3(8Z,11Z,14Z)-O(5,6)/20:4(5Z,8Z,11Z,14Z)); PC(20:3(8Z,11Z,14Z)-O(5,6)/20:4(8Z,11Z,14Z,17Z)); PC(20:3(8Z,11Z,14Z)-O(5,6)/20:5(5Z,8Z,11Z,14Z,17Z)); PC(20:3(8Z,11Z,14Z)-O(5,6)/22:0); PC(20:3(8Z,11Z,14Z)-O(5,6)/22:1(13Z)); PC(20:3(8Z,11Z,14Z)-O(5,6)/22:2(13Z,16Z)); PC(20:3(8Z,11Z,14Z)-O(5,6)/22:3(10Z,13Z,16Z)); PC(20:3(8Z,11Z,14Z)-O(5,6)/22:4(7Z,10Z,13Z,16Z)); PC(20:3(8Z,11Z,14Z)-O(5,6)/22:5(4Z,7Z,10Z,13Z,16Z)); PC(20:3(8Z,11Z,14Z)-O(5,6)/22:5(7Z,10Z,13Z,16Z,19Z)); PC(20:3(8Z,11Z,14Z)-O(5,6)/22:6(4Z,7Z,10Z,13Z,16Z,19Z)); PC(20:3(8Z,11Z,14Z)-O(5,6)/24:0); PC(20:3(8Z,11Z,14Z)-O(5,6)/24:1(15Z)); PC(20:3(8Z,11Z,14Z)-O(5,6)/2:0); PC(20:3(8Z,11Z,14Z)-O(5,6)/DiMe(11,3)); PC(20:3(8Z,11Z,14Z)-O(5,6)/DiMe(11,5)); PC(20:3(8Z,11Z,14Z)-O(5,6)/DiMe(13,5)); PC(20:3(8Z,11Z,14Z)-O(5,6)/DiMe(9,3)); PC(20:3(8Z,11Z,14Z)-O(5,6)/DiMe(9,5)); PC(20:3(8Z,11Z,14Z)-O(5,6)/P-16:0); PC(20:3(8Z,11Z,14Z)-O(5,6)/P-18:0); PC(20:3(8Z,11Z,14Z)-O(5,6)/P-18:1(11Z)); PC(20:3(8Z,11Z,14Z)-O(5,6)/P-18:1(9Z)); PC(20:3(8Z,11Z,14Z)/18:1(12Z)-2OH(9,10)); PC(20:3(8Z,11Z,14Z)/18:1(12Z)-O(9S,10R)); PC(20:3(8Z,11Z,14Z)/18:1(9Z)-O(12,13)); PC(20:3(8Z,11Z,14Z)/18:2(10E,12Z)+=O(9)); PC(20:3(8Z,11Z,14Z)/18:2(9Z,11E)+=O(13)); PC(20:3(8Z,11Z,14Z)/18:3(10,12,15)-OH(9)); PC(20:3(8Z,11Z,14Z)/18:3(9,11,15)-OH(13)); PC(20:3(8Z,11Z,14Z)/20:3(5Z,11Z,14Z)-O(8,9)); PC(20:3(8Z,11Z,14Z)/20:3(5Z,8Z,11Z)-O(14R,15S)); PC(20:3(8Z,11Z,14Z)/20:3(5Z,8Z,14Z)-O(11S,12R)); PC(20:3(8Z,11Z,14Z)/20:3(6,8,11)-OH(5)); PC(20:3(8Z,11Z,14Z)/20:3(8Z,11Z,14Z)-2OH(5,6)); PC(20:3(8Z,11Z,14Z)/20:3(8Z,11Z,14Z)-O(5,6)); PC(20:3(8Z,11Z,14Z)/20:4(5E,8Z,12Z,14Z)-OH(11R)); PC(20:3(8Z,11Z,14Z)/20:4(5Z,7E,11Z,14Z)-OH(9)); PC(20:3(8Z,11Z,14Z)/20:4(5Z,8Z,10E,14Z)-OH(12S)); PC(20:3(8Z,11Z,14Z)/20:4(5Z,8Z,11Z,13E)+=O(15)); PC(20:3(8Z,11Z,14Z)/20:4(5Z,8Z,11Z,13E)-OH(15S)); PC(20:3(8Z,11Z,14Z)/20:4(5Z,8Z,11Z,14Z)-OH(16R)); PC(20:3(8Z,11Z,14Z)/20:4(5Z,8Z,11Z,14Z)-OH(17)); PC(20:3(8Z,11Z,14Z)/20:4(5Z,8Z,11Z,14Z)-OH(18R)); PC(20:3(8Z,11Z,14Z)/20:4(5Z,8Z,11Z,14Z)-OH(19S)); PC(20:3(8Z,11Z,14Z)/20:4(5Z,8Z,11Z,14Z)-OH(20)); PC(20:3(8Z,11Z,14Z)/20:4(6E,8Z,11Z,13E)-2OH(5S,15S)); PC(20:3(8Z,11Z,14Z)/20:4(6E,8Z,11Z,14Z)+=O(5)); PC(20:3(8Z,11Z,14Z)/20:4(6E,8Z,11Z,14Z)-OH(5S)); PC(20:3(8Z,11Z,14Z)/20:4(6Z,8E,10E,14Z)-2OH(5S,12R)); PC(20:3(8Z,11Z,14Z)/20:4(7E,9E,11Z,13E)-3OH(5S,6R,15S)); PC(20:3(8Z,11Z,14Z)/20:4(8Z,11Z,14Z,17Z)-2OH(5S,6R)); PC(20:3(8Z,11Z,14Z)/20:5(5Z,8Z,10E,14Z,17Z)-OH(12)); PC(20:3(8Z,11Z,14Z)/20:5(5Z,8Z,11Z,14Z,16E)-OH(18)); PC(20:3(8Z,11Z,14Z)/20:5(5Z,8Z,11Z,14Z,16E)-OH(18R)); PC(20:3(8Z,11Z,14Z)/20:5(6E,8Z,11Z,14Z,17Z)-OH(5)); PC(20:3(8Z,11Z,14Z)/20:5(7Z,9Z,11E,13E,17Z)-3OH(5,6,15)); PC(20:3(8Z,11Z,14Z)/22:5(4Z,7Z,10Z,13Z,19Z)-O(16,17)); PC(20:3(8Z,11Z,14Z)/22:6(4Z,7Z,10Z,12E,16Z,19Z)-OH(14)); PC(20:3(8Z,11Z,14Z)/22:6(4Z,7Z,10Z,13E,15E,19Z)-OH(17)); PC(20:3(8Z,11Z,14Z)/22:6(4Z,7Z,11E,13Z,15E,19Z)-2OH(10S,17)); PC(20:3(8Z,11Z,14Z)/22:6(4Z,8Z,10Z,13Z,16Z,19Z)-OH(7)); PC(20:3(8Z,11Z,14Z)/22:6(5Z,7Z,10Z,13Z,16Z,19Z)-OH(4)); PC(20:3(8Z,11Z,14Z)/22:6(5Z,8E,10Z,13Z,15E,19Z)-2OH(7S, 17S)); PC(20:3(8Z,11Z,14Z)/5-iso PGF2VI); PC(20:3(8Z,11Z,14Z)/6 keto-PGF1alpha); PC(20:3(8Z,11Z,14Z)/LTE4); PC(20:3(8Z,11Z,14Z)/PGD1); PC(20:3(8Z,11Z,14Z)/PGD2); PC(20:3(8Z,11Z,14Z)/PGE1); PC(20:3(8Z,11Z,14Z)/PGE2); PC(20:3(8Z,11Z,14Z)/PGF1alpha); PC(20:3(8Z,11Z,14Z)/PGF2alpha); PC(20:3(8Z,11Z,14Z)/PGJ2); PC(20:3(8Z,11Z,14Z)/TXB2); PC(20:4(5E,8Z,12Z,14Z)-OH(11R)/14:0); PC(20:4(5E,8Z,12Z,14Z)-OH(11R)/14:1(9Z)); PC(20:4(5E,8Z,12Z,14Z)-OH(11R)/15:0); PC(20:4(5E,8Z,12Z,14Z)-OH(11R)/16:0); PC(20:4(5E,8Z,12Z,14Z)-OH(11R)/16:1(9Z)); PC(20:4(5E,8Z,12Z,14Z)-OH(11R)/17:0); PC(20:4(5E,8Z,12Z,14Z)-OH(11R)/18:0); PC(20:4(5E,8Z,12Z,14Z)-OH(11R)/18:1(11Z)); PC(20:4(5E,8Z,12Z,14Z)-OH(11R)/18:1(9Z)); PC(20:4(5E,8Z,12Z,14Z)-OH(11R)/18:2(9Z,12Z)); PC(20:4(5E,8Z,12Z,14Z)-OH(11R)/18:3(6Z,9Z,12Z)); PC(20:4(5E,8Z,12Z,14Z)-OH(11R)/18:3(9Z,12Z,15Z)); PC(20:4(5E,8Z,12Z,14Z)-OH(11R)/18:4(6Z,9Z,12Z,15Z)); PC(20:4(5E,8Z,12Z,14Z)-OH(11R)/20:0); PC(20:4(5E,8Z,12Z,14Z)-OH(11R)/20:1(11Z)); PC(20:4(5E,8Z,12Z,14Z)-OH(11R)/20:2(11Z,14Z)); PC(20:4(5E,8Z,12Z,14Z)-OH(11R)/20:3(5Z,8Z,11Z)); PC(20:4(5E,8Z,12Z,14Z)-OH(11R)/20:3(8Z,11Z,14Z)); PC(20:4(5E,8Z,12Z,14Z)-OH(11R)/20:4(5Z,8Z,11Z,14Z)); PC(20:4(5E,8Z,12Z,14Z)-OH(11R)/20:4(8Z,11Z,14Z,17Z)); PC(20:4(5E,8Z,12Z,14Z)-OH(11R)/20:5(5Z,8Z,11Z,14Z,17Z)); PC(20:4(5E,8Z,12Z,14Z)-OH(11R)/22:0); PC(20:4(5E,8Z,12Z,14Z)-OH(11R)/22:1(13Z)); PC(20:4(5E,8Z,12Z,14Z)-OH(11R)/22:2(13Z,16Z)); PC(20:4(5E,8Z,12Z,14Z)-OH(11R)/22:3(10Z,13Z,16Z)); PC(20:4(5E,8Z,12Z,14Z)-OH(11R)/22:4(7Z,10Z,13Z,16Z)); PC(20:4(5E,8Z,12Z,14Z)-OH(11R)/22:5(4Z,7Z,10Z,13Z,16Z)); PC(20:4(5E,8Z,12Z,14Z)-OH(11R)/22:5(7Z,10Z,13Z,16Z,19Z)); PC(20:4(5E,8Z,12Z,14Z)-OH(11R)/22:6(4Z,7Z,10Z,13Z,16Z,19Z)); PC(20:4(5E,8Z,12Z,14Z)-OH(11R)/24:0); PC(20:4(5E,8Z,12Z,14Z)-OH(11R)/24:1(15Z)); PC(20:4(5E,8Z,12Z,14Z)-OH(11R)/2:0); PC(20:4(5E,8Z,12Z,14Z)-OH(11R)/DiMe(11,3)); PC(20:4(5E,8Z,12Z,14Z)-OH(11R)/DiMe(11,5)); PC(20:4(5E,8Z,12Z,14Z)-OH(11R)/DiMe(13,5)); PC(20:4(5E,8Z,12Z,14Z)-OH(11R)/DiMe(9,3)); PC(20:4(5E,8Z,12Z,14Z)-OH(11R)/DiMe(9,5)); PC(20:4(5E,8Z,12Z,14Z)-OH(11R)/P-16:0); PC(20:4(5E,8Z,12Z,14Z)-OH(11R)/P-18:0); PC(20:4(5E,8Z,12Z,14Z)-OH(11R)/P-18:1(11Z)); PC(20:4(5E,8Z,12Z,14Z)-OH(11R)/P-18:1(9Z)); PC(20:4(5Z,7E,11Z,14Z)-OH(9)/14:0); PC(20:4(5Z,7E,11Z,14Z)-OH(9)/14:1(9Z)); PC(20:4(5Z,7E,11Z,14Z)-OH(9)/15:0); PC(20:4(5Z,7E,11Z,14Z)-OH(9)/16:0); PC(20:4(5Z,7E,11Z,14Z)-OH(9)/16:1(9Z)); PC(20:4(5Z,7E,11Z,14Z)-OH(9)/17:0); PC(20:4(5Z,7E,11Z,14Z)-OH(9)/18:0); PC(20:4(5Z,7E,11Z,14Z)-OH(9)/18:1(11Z)); PC(20:4(5Z,7E,11Z,14Z)-OH(9)/18:1(9Z)); PC(20:4(5Z,7E,11Z,14Z)-OH(9)/18:2(9Z,12Z)); PC(20:4(5Z,7E,11Z,14Z)-OH(9)/18:3(6Z,9Z,12Z)); PC(20:4(5Z,7E,11Z,14Z)-OH(9)/18:3(9Z,12Z,15Z)); PC(20:4(5Z,7E,11Z,14Z)-OH(9)/18:4(6Z,9Z,12Z,15Z)); PC(20:4(5Z,7E,11Z,14Z)-OH(9)/20:0); PC(20:4(5Z,7E,11Z,14Z)-OH(9)/20:1(11Z)); PC(20:4(5Z,7E,11Z,14Z)-OH(9)/20:2(11Z,14Z)); PC(20:4(5Z,7E,11Z,14Z)-OH(9)/20:3(5Z,8Z,11Z)); PC(20:4(5Z,7E,11Z,14Z)-OH(9)/20:3(8Z,11Z,14Z)); PC(20:4(5Z,7E,11Z,14Z)-OH(9)/20:4(5Z,8Z,11Z,14Z)); PC(20:4(5Z,7E,11Z,14Z)-OH(9)/20:4(8Z,11Z,14Z,17Z)); PC(20:4(5Z,7E,11Z,14Z)-OH(9)/20:5(5Z,8Z,11Z,14Z,17Z)); PC(20:4(5Z,7E,11Z,14Z)-OH(9)/22:0); PC(20:4(5Z,7E,11Z,14Z)-OH(9)/22:1(13Z)); PC(20:4(5Z,7E,11Z,14Z)-OH(9)/22:2(13Z,16Z)); PC(20:4(5Z,7E,11Z,14Z)-OH(9)/22:3(10Z,13Z,16Z)); PC(20:4(5Z,7E,11Z,14Z)-OH(9)/22:4(7Z,10Z,13Z,16Z)); PC(20:4(5Z,7E,11Z,14Z)-OH(9)/22:5(4Z,7Z,10Z,13Z,16Z)); PC(20:4(5Z,7E,11Z,14Z)-OH(9)/22:5(7Z,10Z,13Z,16Z,19Z)); PC(20:4(5Z,7E,11Z,14Z)-OH(9)/22:6(4Z,7Z,10Z,13Z,16Z,19Z)); PC(20:4(5Z,7E,11Z,14Z)-OH(9)/24:0); PC(20:4(5Z,7E,11Z,14Z)-OH(9)/24:1(15Z)); PC(20:4(5Z,7E,11Z,14Z)-OH(9)/2:0); PC(20:4(5Z,7E,11Z,14Z)-OH(9)/DiMe(11,3)); PC(20:4(5Z,7E,11Z,14Z)-OH(9)/DiMe(11,5)); PC(20:4(5Z,7E,11Z,14Z)-OH(9)/DiMe(13,5)); PC(20:4(5Z,7E,11Z,14Z)-OH(9)/DiMe(9,3)); PC(20:4(5Z,7E,11Z,14Z)-OH(9)/DiMe(9,5)); PC(20:4(5Z,7E,11Z,14Z)-OH(9)/P-16:0); PC(20:4(5Z,7E,11Z,14Z)-OH(9)/P-18:0); PC(20:4(5Z,7E,11Z,14Z)-OH(9)/P-18:1(11Z)); PC(20:4(5Z,7E,11Z,14Z)-OH(9)/P-18:1(9Z)); PC(20:4(5Z,8Z,10E,14Z)-OH(12S)/14:0); PC(20:4(5Z,8Z,10E,14Z)-OH(12S)/14:1(9Z)); PC(20:4(5Z,8Z,10E,14Z)-OH(12S)/15:0); PC(20:4(5Z,8Z,10E,14Z)-OH(12S)/16:0); PC(20:4(5Z,8Z,10E,14Z)-OH(12S)/16:1(9Z)); PC(20:4(5Z,8Z,10E,14Z)-OH(12S)/17:0); PC(20:4(5Z,8Z,10E,14Z)-OH(12S)/18:0); PC(20:4(5Z,8Z,10E,14Z)-OH(12S)/18:1(11Z)); PC(20:4(5Z,8Z,10E,14Z)-OH(12S)/18:1(9Z)); PC(20:4(5Z,8Z,10E,14Z)-OH(12S)/18:2(9Z,12Z)); PC(20:4(5Z,8Z,10E,14Z)-OH(12S)/18:3(6Z,9Z,12Z)); PC(20:4(5Z,8Z,10E,14Z)-OH(12S)/18:3(9Z,12Z,15Z)); PC(20:4(5Z,8Z,10E,14Z)-OH(12S)/18:4(6Z,9Z,12Z,15Z)); PC(20:4(5Z,8Z,10E,14Z)-OH(12S)/20:0); PC(20:4(5Z,8Z,10E,14Z)-OH(12S)/20:1(11Z)); PC(20:4(5Z,8Z,10E,14Z)-OH(12S)/20:2(11Z,14Z)); PC(20:4(5Z,8Z,10E,14Z)-OH(12S)/20:3(5Z,8Z,11Z)); PC(20:4(5Z,8Z,10E,14Z)-OH(12S)/20:3(8Z,11Z,14Z)); PC(20:4(5Z,8Z,10E,14Z)-OH(12S)/20:4(5Z,8Z,11Z,14Z)); PC(20:4(5Z,8Z,10E,14Z)-OH(12S)/20:4(8Z,11Z,14Z,17Z)); PC(20:4(5Z,8Z,10E,14Z)-OH(12S)/20:5(5Z,8Z,11Z,14Z,17Z)); PC(20:4(5Z,8Z,10E,14Z)-OH(12S)/22:0); PC(20:4(5Z,8Z,10E,14Z)-OH(12S)/22:1(13Z)); PC(20:4(5Z,8Z,10E,14Z)-OH(12S)/22:2(13Z,16Z)); PC(20:4(5Z,8Z,10E,14Z)-OH(12S)/22:3(10Z,13Z,16Z)); PC(20:4(5Z,8Z,10E,14Z)-OH(12S)/22:4(7Z,10Z,13Z,16Z)); PC(20:4(5Z,8Z,10E,14Z)-OH(12S)/22:5(4Z,7Z,10Z,13Z,16Z)); PC(20:4(5Z,8Z,10E,14Z)-OH(12S)/22:5(7Z,10Z,13Z,16Z,19Z)); PC(20:4(5Z,8Z,10E,14Z)-OH(12S)/22:6(4Z,7Z,10Z,13Z,16Z,19Z)); PC(20:4(5Z,8Z,10E,14Z)-OH(12S)/24:0); PC(20:4(5Z,8Z,10E,14Z)-OH(12S)/24:1(15Z)); PC(20:4(5Z,8Z,10E,14Z)-OH(12S)/2:0); PC(20:4(5Z,8Z,10E,14Z)-OH(12S)/DiMe(11,3)); PC(20:4(5Z,8Z,10E,14Z)-OH(12S)/DiMe(11,5)); PC(20:4(5Z,8Z,10E,14Z)-OH(12S)/DiMe(13,5)); PC(20:4(5Z,8Z,10E,14Z)-OH(12S)/DiMe(9,3)); PC(20:4(5Z,8Z,10E,14Z)-OH(12S)/DiMe(9,5)); PC(20:4(5Z,8Z,10E,14Z)-OH(12S)/P-16:0); PC(20:4(5Z,8Z,10E,14Z)-OH(12S)/P-18:0); PC(20:4(5Z,8Z,10E,14Z)-OH(12S)/P-18:1(11Z)); PC(20:4(5Z,8Z,10E,14Z)-OH(12S)/P-18:1(9Z)); PC(20:4(5Z,8Z,11Z,13E)+=O(15)/14:0); PC(20:4(5Z,8Z,11Z,13E)+=O(15)/14:1(9Z)); PC(20:4(5Z,8Z,11Z,13E)+=O(15)/15:0); PC(20:4(5Z,8Z,11Z,13E)+=O(15)/16:0); PC(20:4(5Z,8Z,11Z,13E)+=O(15)/16:1(9Z)); PC(20:4(5Z,8Z,11Z,13E)+=O(15)/17:0); PC(20:4(5Z,8Z,11Z,13E)+=O(15)/18:0); PC(20:4(5Z,8Z,11Z,13E)+=O(15)/18:1(11Z)); PC(20:4(5Z,8Z,11Z,13E)+=O(15)/18:1(9Z)); PC(20:4(5Z,8Z,11Z,13E)+=O(15)/18:2(9Z,12Z)); PC(20:4(5Z,8Z,11Z,13E)+=O(15)/18:3(6Z,9Z,12Z)); PC(20:4(5Z,8Z,11Z,13E)+=O(15)/18:3(9Z,12Z,15Z)); PC(20:4(5Z,8Z,11Z,13E)+=O(15)/18:4(6Z,9Z,12Z,15Z)); PC(20:4(5Z,8Z,11Z,13E)+=O(15)/20:0); PC(20:4(5Z,8Z,11Z,13E)+=O(15)/20:1(11Z)); PC(20:4(5Z,8Z,11Z,13E)+=O(15)/20:2(11Z,14Z)); PC(20:4(5Z,8Z,11Z,13E)+=O(15)/20:3(5Z,8Z,11Z)); PC(20:4(5Z,8Z,11Z,13E)+=O(15)/20:3(8Z,11Z,14Z)); PC(20:4(5Z,8Z,11Z,13E)+=O(15)/20:4(5Z,8Z,11Z,14Z)); PC(20:4(5Z,8Z,11Z,13E)+=O(15)/20:4(8Z,11Z,14Z,17Z)); PC(20:4(5Z,8Z,11Z,13E)+=O(15)/20:5(5Z,8Z,11Z,14Z,17Z)); PC(20:4(5Z,8Z,11Z,13E)+=O(15)/22:0); PC(20:4(5Z,8Z,11Z,13E)+=O(15)/22:1(13Z)); PC(20:4(5Z,8Z,11Z,13E)+=O(15)/22:2(13Z,16Z)); PC(20:4(5Z,8Z,11Z,13E)+=O(15)/22:4(7Z,10Z,13Z,16Z)); PC(20:4(5Z,8Z,11Z,13E)+=O(15)/22:5(4Z,7Z,10Z,13Z,16Z)); PC(20:4(5Z,8Z,11Z,13E)+=O(15)/22:5(7Z,10Z,13Z,16Z,19Z)); PC(20:4(5Z,8Z,11Z,13E)+=O(15)/22:6(4Z,7Z,10Z,13Z,16Z,19Z)); PC(20:4(5Z,8Z,11Z,13E)+=O(15)/24:0); PC(20:4(5Z,8Z,11Z,13E)+=O(15)/24:1(15Z)); PC(20:4(5Z,8Z,11Z,13E)+=O(15)/2:0); PC(20:4(5Z,8Z,11Z,13E)+=O(15)/DiMe(11,3)); PC(20:4(5Z,8Z,11Z,13E)+=O(15)/DiMe(11,5)); PC(20:4(5Z,8Z,11Z,13E)+=O(15)/DiMe(13,5)); PC(20:4(5Z,8Z,11Z,13E)+=O(15)/DiMe(9,3)); PC(20:4(5Z,8Z,11Z,13E)+=O(15)/DiMe(9,5)); PC(20:4(5Z,8Z,11Z,13E)+=O(15)/P-16:0); PC(20:4(5Z,8Z,11Z,13E)+=O(15)/P-18:0); PC(20:4(5Z,8Z,11Z,13E)+=O(15)/P-18:1(11Z)); PC(20:4(5Z,8Z,11Z,13E)+=O(15)/P-18:1(9Z)); PC(20:4(5Z,8Z,11Z,13E)-OH(15S)/14:0); PC(20:4(5Z,8Z,11Z,13E)-OH(15S)/14:1(9Z)); PC(20:4(5Z,8Z,11Z,13E)-OH(15S)/15:0); PC(20:4(5Z,8Z,11Z,13E)-OH(15S)/16:0); PC(20:4(5Z,8Z,11Z,13E)-OH(15S)/16:1(9Z)); PC(20:4(5Z,8Z,11Z,13E)-OH(15S)/17:0); PC(20:4(5Z,8Z,11Z,13E)-OH(15S)/18:0); PC(20:4(5Z,8Z,11Z,13E)-OH(15S)/18:1(11Z)); PC(20:4(5Z,8Z,11Z,13E)-OH(15S)/18:1(9Z)); PC(20:4(5Z,8Z,11Z,13E)-OH(15S)/18:2(9Z,12Z)); PC(20:4(5Z,8Z,11Z,13E)-OH(15S)/18:3(6Z,9Z,12Z)); PC(20:4(5Z,8Z,11Z,13E)-OH(15S)/18:3(9Z,12Z,15Z)); PC(20:4(5Z,8Z,11Z,13E)-OH(15S)/18:4(6Z,9Z,12Z,15Z)); PC(20:4(5Z,8Z,11Z,13E)-OH(15S)/20:0); PC(20:4(5Z,8Z,11Z,13E)-OH(15S)/20:1(11Z)); PC(20:4(5Z,8Z,11Z,13E)-OH(15S)/20:2(11Z,14Z)); PC(20:4(5Z,8Z,11Z,13E)-OH(15S)/20:3(5Z,8Z,11Z)); PC(20:4(5Z,8Z,11Z,13E)-OH(15S)/20:3(8Z,11Z,14Z)); PC(20:4(5Z,8Z,11Z,13E)-OH(15S)/20:4(5Z,8Z,11Z,14Z)); PC(20:4(5Z,8Z,11Z,13E)-OH(15S)/20:4(8Z,11Z,14Z,17Z)); PC(20:4(5Z,8Z,11Z,13E)-OH(15S)/20:5(5Z,8Z,11Z,14Z,17Z)); PC(20:4(5Z,8Z,11Z,13E)-OH(15S)/22:0); PC(20:4(5Z,8Z,11Z,13E)-OH(15S)/22:1(13Z)); PC(20:4(5Z,8Z,11Z,13E)-OH(15S)/22:2(13Z,16Z)); PC(20:4(5Z,8Z,11Z,13E)-OH(15S)/22:3(10Z,13Z,16Z)); PC(20:4(5Z,8Z,11Z,13E)-OH(15S)/22:4(7Z,10Z,13Z,16Z)); PC(20:4(5Z,8Z,11Z,13E)-OH(15S)/22:5(4Z,7Z,10Z,13Z,16Z)); PC(20:4(5Z,8Z,11Z,13E)-OH(15S)/22:5(7Z,10Z,13Z,16Z,19Z)); PC(20:4(5Z,8Z,11Z,13E)-OH(15S)/22:6(4Z,7Z,10Z,13Z,16Z,19Z)); PC(20:4(5Z,8Z,11Z,13E)-OH(15S)/24:0); PC(20:4(5Z,8Z,11Z,13E)-OH(15S)/24:1(15Z)); PC(20:4(5Z,8Z,11Z,13E)-OH(15S)/2:0); PC(20:4(5Z,8Z,11Z,13E)-OH(15S)/DiMe(11,3)); PC(20:4(5Z,8Z,11Z,13E)-OH(15S)/DiMe(11,5)); PC(20:4(5Z,8Z,11Z,13E)-OH(15S)/DiMe(13,5)); PC(20:4(5Z,8Z,11Z,13E)-OH(15S)/DiMe(9,3)); PC(20:4(5Z,8Z,11Z,13E)-OH(15S)/DiMe(9,5)); PC(20:4(5Z,8Z,11Z,13E)-OH(15S)/P-16:0); PC(20:4(5Z,8Z,11Z,13E)-OH(15S)/P-18:0); PC(20:4(5Z,8Z,11Z,13E)-OH(15S)/P-18:1(11Z)); PC(20:4(5Z,8Z,11Z,13E)-OH(15S)/P-18:1(9Z)); PC(20:4(5Z,8Z,11Z,14Z)-OH(16R)/14:0); PC(20:4(5Z,8Z,11Z,14Z)-OH(16R)/14:1(9Z)); PC(20:4(5Z,8Z,11Z,14Z)-OH(16R)/15:0); PC(20:4(5Z,8Z,11Z,14Z)-OH(16R)/16:0); PC(20:4(5Z,8Z,11Z,14Z)-OH(16R)/16:1(9Z)); PC(20:4(5Z,8Z,11Z,14Z)-OH(16R)/17:0); PC(20:4(5Z,8Z,11Z,14Z)-OH(16R)/18:0); PC(20:4(5Z,8Z,11Z,14Z)-OH(16R)/18:1(11Z)); PC(20:4(5Z,8Z,11Z,14Z)-OH(16R)/18:1(9Z)); PC(20:4(5Z,8Z,11Z,14Z)-OH(16R)/18:2(9Z,12Z)); PC(20:4(5Z,8Z,11Z,14Z)-OH(16R)/18:3(6Z,9Z,12Z)); PC(20:4(5Z,8Z,11Z,14Z)-OH(16R)/18:3(9Z,12Z,15Z)); PC(20:4(5Z,8Z,11Z,14Z)-OH(16R)/18:4(6Z,9Z,12Z,15Z)); PC(20:4(5Z,8Z,11Z,14Z)-OH(16R)/20:0); PC(20:4(5Z,8Z,11Z,14Z)-OH(16R)/20:1(11Z)); PC(20:4(5Z,8Z,11Z,14Z)-OH(16R)/20:2(11Z,14Z)); PC(20:4(5Z,8Z,11Z,14Z)-OH(16R)/20:3(5Z,8Z,11Z)); PC(20:4(5Z,8Z,11Z,14Z)-OH(16R)/20:3(8Z,11Z,14Z)); PC(20:4(5Z,8Z,11Z,14Z)-OH(16R)/20:4(5Z,8Z,11Z,14Z)); PC(20:4(5Z,8Z,11Z,14Z)-OH(16R)/20:4(8Z,11Z,14Z,17Z)); PC(20:4(5Z,8Z,11Z,14Z)-OH(16R)/20:5(5Z,8Z,11Z,14Z,17Z)); PC(20:4(5Z,8Z,11Z,14Z)-OH(16R)/22:0); PC(20:4(5Z,8Z,11Z,14Z)-OH(16R)/22:1(13Z)); PC(20:4(5Z,8Z,11Z,14Z)-OH(16R)/22:2(13Z,16Z)); PC(20:4(5Z,8Z,11Z,14Z)-OH(16R)/22:3(10Z,13Z,16Z)); PC(20:4(5Z,8Z,11Z,14Z)-OH(16R)/22:4(7Z,10Z,13Z,16Z)); PC(20:4(5Z,8Z,11Z,14Z)-OH(16R)/22:5(4Z,7Z,10Z,13Z,16Z)); PC(20:4(5Z,8Z,11Z,14Z)-OH(16R)/22:5(7Z,10Z,13Z,16Z,19Z)); PC(20:4(5Z,8Z,11Z,14Z)-OH(16R)/22:6(4Z,7Z,10Z,13Z,16Z,19Z)); PC(20:4(5Z,8Z,11Z,14Z)-OH(16R)/24:0); PC(20:4(5Z,8Z,11Z,14Z)-OH(16R)/24:1(15Z)); PC(20:4(5Z,8Z,11Z,14Z)-OH(16R)/2:0); PC(20:4(5Z,8Z,11Z,14Z)-OH(16R)/DiMe(11,3)); PC(20:4(5Z,8Z,11Z,14Z)-OH(16R)/DiMe(11,5)); PC(20:4(5Z,8Z,11Z,14Z)-OH(16R)/DiMe(13,5)); PC(20:4(5Z,8Z,11Z,14Z)-OH(16R)/DiMe(9,3)); PC(20:4(5Z,8Z,11Z,14Z)-OH(16R)/DiMe(9,5)); PC(20:4(5Z,8Z,11Z,14Z)-OH(16R)/P-16:0); PC(20:4(5Z,8Z,11Z,14Z)-OH(16R)/P-18:0); PC(20:4(5Z,8Z,11Z,14Z)-OH(16R)/P-18:1(11Z)); PC(20:4(5Z,8Z,11Z,14Z)-OH(16R)/P-18:1(9Z)); PC(20:4(5Z,8Z,11Z,14Z)-OH(17)/14:0); PC(20:4(5Z,8Z,11Z,14Z)-OH(17)/14:1(9Z)); PC(20:4(5Z,8Z,11Z,14Z)-OH(17)/15:0); PC(20:4(5Z,8Z,11Z,14Z)-OH(17)/16:0); PC(20:4(5Z,8Z,11Z,14Z)-OH(17)/16:1(9Z)); PC(20:4(5Z,8Z,11Z,14Z)-OH(17)/17:0); PC(20:4(5Z,8Z,11Z,14Z)-OH(17)/18:0); PC(20:4(5Z,8Z,11Z,14Z)-OH(17)/18:1(11Z)); PC(20:4(5Z,8Z,11Z,14Z)-OH(17)/18:1(9Z)); PC(20:4(5Z,8Z,11Z,14Z)-OH(17)/18:2(9Z,12Z)); PC(20:4(5Z,8Z,11Z,14Z)-OH(17)/18:3(6Z,9Z,12Z)); PC(20:4(5Z,8Z,11Z,14Z)-OH(17)/18:3(9Z,12Z,15Z)); PC(20:4(5Z,8Z,11Z,14Z)-OH(17)/18:4(6Z,9Z,12Z,15Z)); PC(20:4(5Z,8Z,11Z,14Z)-OH(17)/20:0); PC(20:4(5Z,8Z,11Z,14Z)-OH(17)/20:1(11Z)); PC(20:4(5Z,8Z,11Z,14Z)-OH(17)/20:2(11Z,14Z)); PC(20:4(5Z,8Z,11Z,14Z)-OH(17)/20:3(5Z,8Z,11Z)); PC(20:4(5Z,8Z,11Z,14Z)-OH(17)/20:3(8Z,11Z,14Z)); PC(20:4(5Z,8Z,11Z,14Z)-OH(17)/20:4(5Z,8Z,11Z,14Z)); PC(20:4(5Z,8Z,11Z,14Z)-OH(17)/20:4(8Z,11Z,14Z,17Z)); PC(20:4(5Z,8Z,11Z,14Z)-OH(17)/20:5(5Z,8Z,11Z,14Z,17Z)); PC(20:4(5Z,8Z,11Z,14Z)-OH(17)/22:0); PC(20:4(5Z,8Z,11Z,14Z)-OH(17)/22:1(13Z)); PC(20:4(5Z,8Z,11Z,14Z)-OH(17)/22:2(13Z,16Z)); PC(20:4(5Z,8Z,11Z,14Z)-OH(17)/22:3(10Z,13Z,16Z)); PC(20:4(5Z,8Z,11Z,14Z)-OH(17)/22:4(7Z,10Z,13Z,16Z)); PC(20:4(5Z,8Z,11Z,14Z)-OH(17)/22:5(4Z,7Z,10Z,13Z,16Z)); PC(20:4(5Z,8Z,11Z,14Z)-OH(17)/22:5(7Z,10Z,13Z,16Z,19Z)); PC(20:4(5Z,8Z,11Z,14Z)-OH(17)/22:6(4Z,7Z,10Z,13Z,16Z,19Z)); PC(20:4(5Z,8Z,11Z,14Z)-OH(17)/24:0); PC(20:4(5Z,8Z,11Z,14Z)-OH(17)/24:1(15Z)); PC(20:4(5Z,8Z,11Z,14Z)-OH(17)/2:0); PC(20:4(5Z,8Z,11Z,14Z)-OH(17)/DiMe(11,3)); PC(20:4(5Z,8Z,11Z,14Z)-OH(17)/DiMe(11,5)); PC(20:4(5Z,8Z,11Z,14Z)-OH(17)/DiMe(13,5)); PC(20:4(5Z,8Z,11Z,14Z)-OH(17)/DiMe(9,3)); PC(20:4(5Z,8Z,11Z,14Z)-OH(17)/DiMe(9,5)); PC(20:4(5Z,8Z,11Z,14Z)-OH(17)/P-16:0); PC(20:4(5Z,8Z,11Z,14Z)-OH(17)/P-18:0); PC(20:4(5Z,8Z,11Z,14Z)-OH(17)/P-18:1(11Z))

Protein: Group IID secretory phospholipase A2 (gene PLA2G2D, UniProt Q9UNK4, HMDBP00073, locus 1p36.12); also called GIID sPLA2, PLA2IID, Phosphatidylcholine 2-acylhydrolase 2D, Secretory-type PLA, stroma-associated homolog, sPLA2-IID (part 6 of 11)